One subsystem of AGORA2 Escherichia coli FRIK523, a genome-scale metabolic model of Escherichia coli FRIK523, version 2.01: 33 reactions and 59 genes.

- Glycitol + NADP+ <-> Aldose + H+ + NADPH in the cytosol. Alditol:NADP+ 1-oxidoreductase, encoded by WP_001186359.1.
- Glycitol + NAD+ <-> Aldose + H+ + NADH in the cytosol. Alditol:NAD+ 1-oxidoreductase, encoded by WP_001186359.1.
- NADP+ + D-glucitol <-> D-glucose + H+ + NADPH in the cytosol. alpha-D-Glucose:NADP+ 1-oxidoreductase, encoded by WP_001186359.1.
- D-glucose <-> D-Fructose in the cytosol. xylose isomerase (EC 5.3.1.5), encoded by (BC86_RS24515 or WP_001149589.1) or (WP_000789986.1 or BC86_RS27245).
- beta-D-Fructose 2-phosphate + H2O <-> D-Fructose + H+ + phosphate in the cytosol. D-Fructose 2-phosphate phosphatase, encoded by WP_001302045.1.
- ATP + D-Fructose -> ADP + D-Fructose 6-phosphate + H+ in the cytosol. Hexokinase (D-Fructose:ATP) (EC 2.7.1.1, 2.7.1.4), no gene assigned.
- ADP + D-Fructose 6-phosphate <-> AMP + D-Fructose 1,6-bisphosphate + H+ in the cytosol. ADP:D-fructose-6-phosphate 1-phosphotransferase, encoded by WP_000621641.1 or BC86_RS25780 or WP_001300603.1.
- D-Mannitol 1-phosphate + NAD+ <-> D-Fructose 6-phosphate + H+ + NADH in the cytosol. mannitol-1-phosphate 5-dehydrogenase (EC 1.1.1.17), encoded by (WP_072141951.1 or BC86_RS24665 or WP_000645404.1 or WP_071525045.1) or (WP_072141951.1 or BC86_RS24665 or WP_000645404.1 or WP_071525045.1).
- D-Mannose 6-phosphate <-> D-Fructose 6-phosphate in the cytosol. Mannose-6-Phosphate Isomerase (EC 5.3.1.8), encoded by WP_001170658.1 or BC86_RS15955 or BC86_RS13200 or BC86_RS15865.
- NAD+ + D-Sorbitol 6-phosphate <-> D-Fructose 6-phosphate + H+ + NADH in the cytosol. sorbitol-6-phosphate dehydrogenase (EC 1.1.1.140), encoded by (BC86_RS19815 or WP_001195421.1 or BC86_RS27220) or (WP_001195421.1 or BC86_RS19815 or BC86_RS27220).
- ATP + D-Fructose -> ADP + D-Fructose 1-phosphate + H+ in the cytosol. Ketohexokinase (EC 2.7.1.3), encoded by BC86_RS26470.
- D-Fructose 1-phosphate <-> Dihydroxyacetone phosphate + D-Glyceraldehyde in the cytosol. D-Fructose 1-Phosphate D-Glyceraldehyde-3-Phosphate-Lyase (EC 4.1.2.13), encoded by (BC86_RS31690 or BC86_RS21045) or WP_000440775.1.
- L-Fuculose 1-phosphate <-> Dihydroxyacetone phosphate + (S)-lactaldehyde in the cytosol. L-fuculose 1-phosphate aldolase (EC 4.1.2.17), encoded by BC86_RS20315 or BC86_RS22125.
- L-Rhamnulose 1-phosphate <-> Dihydroxyacetone phosphate + (S)-lactaldehyde in the cytosol. Rhamnulose-1-phosphate aldolase (EC 4.1.2.19), encoded by BC86_RS26945 or WP_001179721.1.
- ATP + D-Glyceraldehyde -> ADP + Glyceraldehyde 3-phosphate + H+ in the cytosol. Triokinase (EC 2.7.1.28), encoded by WP_000706350.1 or WP_001301934.1 or BC86_RS04390.
- 2-(alpha-D-Mannosyl)-3-phosphoglycerate + H2O <-> H+ + 2(alpha-D-Mannosyl)-D-glycerate + phosphate in the cytosol. alpha-D-mannosyl-3-phosphoglycerate phosphohydrolase, encoded by WP_001303848.1.
- ATP + Erythritol <-> ADP + D-Erythritol 4-phosphate in the cytosol. ATP:erythritol 4-phosphotransferase, encoded by WP_000136788.1 or BC86_RS27075.
- beta-D-fructofuranose 2,6-bisphosphate(4-) + H2O -> D-Fructose 6-phosphate + phosphate in the cytosol. Fructose-2, 6-Bisphosphate 2-Phosphatase (EC 3.1.3.46), encoded by BC86_RS04155.
- L-fucose <-> L-fuculose in the cytosol. L-fucose isomerase (EC 5.3.1.25), encoded by WP_001033899.1 or BC86_RS20325.
- ATP + L-fuculose -> ADP + L-Fuculose 1-phosphate + H+ in the cytosol. L-fuculokinase (EC 2.7.1.51), encoded by BC86_RS20330 or WP_000808389.1.
- ATP + L-fucose -> ADP + L-Fucose 1-phosphate + H+ in the cytosol. Fucokinase (EC 2.7.1.52), encoded by BC86_RS16860 or WP_000091263.1.
- ATP + D-Mannose -> ADP + H+ + D-Mannose 6-phosphate in the cytosol. Hexokinase (D-Mannose:ATP) (EC 2.7.1.1, 2.7.1.7), no gene assigned.
- D-Mannose 1-phosphate <-> D-Mannose 6-phosphate in the cytosol. Phosphomannomutase (EC 5.4.2.8), encoded by BC86_RS15950 or BC86_RS15860.
- GDP + H+ + D-Mannose 1-phosphate -> GDP-alpha-D-mannose(2-) + phosphate in the cytosol. Mannose-1-Phosphate Guanylyltransferase (GDP) (EC 2.7.7.22), encoded by (BC86_RS15865 or BC86_RS15955) or (BC86_RS15865 or BC86_RS15955).
- GDP-alpha-D-mannose(2-) -> GDP-4-dehydro-6-deoxy-alpha-D-mannose(2-) + H2O in the cytosol. GDP-D-Mannose Dehydratase (EC 4.2.1.47), encoded by WP_000169624.1 or BC86_RS15975 or WP_000048190.1 or BC86_RS15880.
- GDP-4-dehydro-6-deoxy-alpha-D-mannose(2-) + H+ + NADPH -> GDP-L-fucose(2-) + NADP+ in the cytosol. GDP-L-Fucose Synthase (EC 1.1.1.271), encoded by BC86_RS15875 or BC86_RS15970.
- H2O + mannotriose (beta-1,4) <-> D-Galactose + Melibiose in the cytosol. Alpha-galactosidase (EC 3.2.1.22), encoded by BC86_RS27755.
- H2O + D-Mannitol 1-phosphate -> D-Mannitol + phosphate in the cytosol. mannitol 1 phosphatase, encoded by BC86_RS07620.
- L-Rhamnose <-> L-Rhamnulose in the cytosol. L-rhamnose isomerase (EC 5.3.1.14), encoded by (BC86_RS26950 or WP_001301857.1) or (BC86_RS26950 or WP_001301857.1).
- ATP + L-Rhamnulose -> ADP + H+ + L-Rhamnulose 1-phosphate in the cytosol. rhamnulokinase (EC 2.7.1.5), encoded by BC86_RS26955 or WP_000144081.1.
- H2O + NAD+ + Salicylaldehyde <-> 2 H+ + NADH + Salicylic acid, o-Hydroxybenzoic acid in the cytosol. salicylaldehyde:NAD+ oxidoreductase, encoded by BC86_RS23580 or WP_000799956.1.
- NADPH + L-Sorbose 1-phosphate <-> NADP+ + D-Sorbitol 6-phosphate in the cytosol. L-sorbose 1-phosphate reductase (EC 1.1.1.-), encoded by BC86_RS27195 or WP_000858545.1.
- NADP+ + xylitol <-> H+ + NADPH + aldehydo-D-xylose in the cytosol. Xylitol:NADP+ oxidoreductase (EC 1.1.1.179), encoded by WP_001186359.1.

Subsystem: Fructose and mannose metabolism